One subsystem of Ralstonia solanacearum GMI1000 (ModelSEED/ProjectNotebooks), a genome-scale metabolic model of Ralstonia pseudosolanacearum GMI1000: 8 reactions and 11 genes.
The model file names no subsystems; reactions are grouped by the subsystem or pathway that their identifiers have in BiGG, VMH, KEGG or MetaCyc, so a group may be only a fragment of its pathway.

- Propinol adenylate + PPi => H+ + ATP + Propionate in the cytosol. Propanoate:CoA ligase (AMP-forming) (EC 6.2.1.1, 6.2.1.17), encoded by peg_3477 or peg_1952.
- CoA + ATP + Propionate <=> ADP + Phosphate + Propionyl-CoA in the cytosol. Propanoate:CoA ligase (ADP-forming) (EC 6.2.1.13), encoded by peg_3477 or peg_1952 or peg_1518.
- Oxaloacetate + H2O + Propionyl-CoA => CoA + H+ + 2-Methylcitrate in the cytosol. 2-Methylcitrate oxaloacetate-lyase (EC 2.3.3.5, 4.1.3.31), encoded by peg_3561.
- 2-Methylcitrate <=> H2O + cis-2-Methylaconitate in the cytosol. 2-Hydroxybutane-1,2,3-tricarboxylate hydro-lyase (EC 4.2.1.79), encoded by peg_3560 or peg_2002.
- Methylisocitrate <=> H2O + cis-2-Methylaconitate in the cytosol. (2S,3R)-3-Hydroxybutane-1,2,3-tricarboxylate hydro-lyase (EC 4.2.1.99), encoded by peg_2003 or peg_3772.
- Glycerone-phosphate => 2-Oxopropanal + Phosphate + H+ in the cytosol. Glycerone-phosphate phospho-lyase (EC 4.2.3.3), encoded by peg_2185.
- CoA + Propinol adenylate => AMP + Propionyl-CoA in the cytosol. Propinol adenylate:CoA ligase (AMP-forming) (EC 6.2.1.1, 6.2.1.17), encoded by peg_3477 or peg_1952.
- Methylisocitrate <=> Succinate + Pyruvate in the cytosol. (2S,3R)-3-Hydroxybutane-1,2,3-tricarboxylate pyruvate-lyase (EC 4.1.3.30), encoded by peg_2000 or peg_3562.

Genes: peg_3477, peg_1952, peg_2185, peg_2003, peg_3772, peg_3560, peg_2002, peg_3561, peg_1518, peg_2000, peg_3562

Subsystem: Propanoate metabolism